Metabolic pathways - Enterobacter bugandensis (part 1 of 10)
KEGG pathway ebg01100
Organism: Enterobacter bugandensis (Prokaryotes > Bacteria > Enterobacteria > Enterobacter)
Derived from the reference map by orthology, which does not show that the pathway is active here.
Class: Pathway map

Fatty acid biosynthesis, elongation (module M00083, complete in this genome):
(1) Acetyl-[acyl-carrier protein] + Malonyl-[acyl-carrier protein] <=> Acetoacetyl-[acp]. Acetyl-[acyl-carrier protein] + Malonyl-[acyl-carrier protein] <=> Acetoacetyl-[acp] + CO2 + Acyl-carrier protein (R04355, EC 2.3.1.179, 2.3.1.41). Catalysed by 3-oxoacyl-[acyl-carrier-protein] synthase I: FAI37_08175, fabB (FAI37_13420); 3-oxoacyl-[acyl-carrier-protein] synthase II: FAI37_08160, fabF (FAI37_21000).
(2) Acetoacetyl-[acp] <=> (3R)-3-Hydroxybutanoyl-[acyl-carrier protein]. (3R)-3-Hydroxybutanoyl-[acyl-carrier protein] + NADP+ <=> Acetoacetyl-[acp] + NADPH + H+ (R04533, EC 1.1.1.100). Catalysed by 3-oxoacyl-[acyl-carrier protein] reductase: FAI37_00675, fabG (FAI37_08165), fabG (FAI37_21010).
(3) (3R)-3-Hydroxybutanoyl-[acyl-carrier protein] <=> But-2-enoyl-[acyl-carrier protein]. (3R)-3-Hydroxybutanoyl-[acyl-carrier protein] <=> But-2-enoyl-[acyl-carrier protein] + H2O (R04428, EC 4.2.1.59). Catalysed by 3-hydroxyacyl-[acyl-carrier protein] dehydratase / trans-2-decenoyl-[acyl-carrier protein] isomerase: fabA (FAI37_21765); 3-hydroxyacyl-[acyl-carrier-protein] dehydratase: fabZ (FAI37_02495).
(4) But-2-enoyl-[acyl-carrier protein] <=> Butyryl-[acp]. Butyryl-[acp] + NAD+ <=> But-2-enoyl-[acyl-carrier protein] + NADH + H+ (R04429, EC 1.3.1.9). Catalysed by enoyl-[acyl-carrier protein] reductase I: fabI (FAI37_16770). Alternatively: Butyryl-[acp] + NADP+ <=> But-2-enoyl-[acyl-carrier protein] + NADPH + H+ (R04430, EC 1.3.1.10). Catalysed by enoyl-[acyl-carrier protein] reductase I: fabI.
(5) Butyryl-[acp] + Malonyl-[acyl-carrier protein] <=> 3-Oxohexanoyl-[acp]. Butyryl-[acp] + Malonyl-[acyl-carrier protein] <=> 3-Oxohexanoyl-[acp] + CO2 + Acyl-carrier protein (R04952, EC 2.3.1.179, 2.3.1.41). Catalysed by 3-oxoacyl-[acyl-carrier-protein] synthase I: FAI37_08175, fabB; 3-oxoacyl-[acyl-carrier-protein] synthase II: FAI37_08160, fabF.
(6) 3-Oxohexanoyl-[acp] <=> (3R)-3-Hydroxyhexanoyl-[acyl-carrier protein]. (3R)-3-Hydroxyhexanoyl-[acyl-carrier protein] + NADP+ <=> 3-Oxohexanoyl-[acp] + NADPH + H+ (R04953, EC 1.1.1.100). Catalysed by 3-oxoacyl-[acyl-carrier protein] reductase: FAI37_00675, fabG.
(7) (3R)-3-Hydroxyhexanoyl-[acyl-carrier protein] <=> trans-Hex-2-enoyl-[acp]. (3R)-3-Hydroxyhexanoyl-[acyl-carrier protein] <=> trans-Hex-2-enoyl-[acp] + H2O (R04954, EC 4.2.1.59). Catalysed by 3-hydroxyacyl-[acyl-carrier protein] dehydratase / trans-2-decenoyl-[acyl-carrier protein] isomerase: fabA; 3-hydroxyacyl-[acyl-carrier-protein] dehydratase: fabZ.
(8) trans-Hex-2-enoyl-[acp] <=> Hexanoyl-[acp]. Hexanoyl-[acp] + NAD+ <=> trans-Hex-2-enoyl-[acp] + NADH + H+ (R04955, EC 1.3.1.9). Catalysed by enoyl-[acyl-carrier protein] reductase I: fabI. Alternatively: Hexanoyl-[acp] + NADP+ <=> trans-Hex-2-enoyl-[acp] + NADPH + H+ (R04956, EC 1.3.1.10). Catalysed by enoyl-[acyl-carrier protein] reductase I: fabI.
(9) Hexanoyl-[acp] + Malonyl-[acyl-carrier protein] <=> 3-Oxooctanoyl-[acp]. Hexanoyl-[acp] + Malonyl-[acyl-carrier protein] <=> 3-Oxooctanoyl-[acp] + CO2 + Acyl-carrier protein (R04957, EC 2.3.1.179, 2.3.1.41). Catalysed by 3-oxoacyl-[acyl-carrier-protein] synthase I: FAI37_08175, fabB; 3-oxoacyl-[acyl-carrier-protein] synthase II: FAI37_08160, fabF.
(10) 3-Oxooctanoyl-[acp] <=> (3R)-3-Hydroxyoctanoyl-[acyl-carrier protein]. (3R)-3-Hydroxyoctanoyl-[acyl-carrier protein] + NADP+ <=> 3-Oxooctanoyl-[acp] + NADPH + H+ (R04536, EC 1.1.1.100). Catalysed by 3-oxoacyl-[acyl-carrier protein] reductase: FAI37_00675, fabG.
(11) (3R)-3-Hydroxyoctanoyl-[acyl-carrier protein] <=> trans-Oct-2-enoyl-[acp]. (3R)-3-Hydroxyoctanoyl-[acyl-carrier protein] <=> trans-Oct-2-enoyl-[acp] + H2O (R04537, EC 4.2.1.59). Catalysed by 3-hydroxyacyl-[acyl-carrier protein] dehydratase / trans-2-decenoyl-[acyl-carrier protein] isomerase: fabA; 3-hydroxyacyl-[acyl-carrier-protein] dehydratase: fabZ.
(12) trans-Oct-2-enoyl-[acp] <=> Octanoyl-[acp]. Octanoyl-[acp] + NAD+ <=> trans-Oct-2-enoyl-[acp] + NADH + H+ (R04958, EC 1.3.1.9). Catalysed by enoyl-[acyl-carrier protein] reductase I: fabI. Alternatively: Octanoyl-[acp] + NADP+ <=> trans-Oct-2-enoyl-[acp] + NADPH + H+ (R04959, EC 1.3.1.10). Catalysed by enoyl-[acyl-carrier protein] reductase I: fabI.
(13) Octanoyl-[acp] + Malonyl-[acyl-carrier protein] <=> 3-Oxodecanoyl-[acp]. Octanoyl-[acp] + Malonyl-[acyl-carrier protein] <=> 3-Oxodecanoyl-[acp] + CO2 + Acyl-carrier protein (R04960, EC 2.3.1.179, 2.3.1.41). Catalysed by 3-oxoacyl-[acyl-carrier-protein] synthase I: FAI37_08175, fabB; 3-oxoacyl-[acyl-carrier-protein] synthase II: FAI37_08160, fabF.
(14) 3-Oxodecanoyl-[acp] <=> (3R)-3-Hydroxydecanoyl-[acyl-carrier protein]. (3R)-3-Hydroxydecanoyl-[acyl-carrier protein] + NADP+ <=> 3-Oxodecanoyl-[acp] + NADPH (R04534, EC 1.1.1.100). Catalysed by 3-oxoacyl-[acyl-carrier protein] reductase: FAI37_00675, fabG.
(15) (3R)-3-Hydroxydecanoyl-[acyl-carrier protein] <=> trans-Dec-2-enoyl-[acp]. (3R)-3-Hydroxydecanoyl-[acyl-carrier protein] <=> trans-Dec-2-enoyl-[acp] + H2O (R04535, EC 4.2.1.59). Catalysed by 3-hydroxyacyl-[acyl-carrier protein] dehydratase / trans-2-decenoyl-[acyl-carrier protein] isomerase: fabA; 3-hydroxyacyl-[acyl-carrier-protein] dehydratase: fabZ.
(16) trans-Dec-2-enoyl-[acp] <=> Decanoyl-[acp]. Decanoyl-[acp] + NAD+ <=> trans-Dec-2-enoyl-[acp] + NADH + H+ (R04961, EC 1.3.1.9). Catalysed by enoyl-[acyl-carrier protein] reductase I: fabI. Alternatively: Decanoyl-[acp] + NADP+ <=> trans-Dec-2-enoyl-[acp] + NADPH + H+ (R04962, EC 1.3.1.10). Catalysed by enoyl-[acyl-carrier protein] reductase I: fabI.
(17) Decanoyl-[acp] + Malonyl-[acyl-carrier protein] <=> 3-Oxododecanoyl-[acp]. Decanoyl-[acp] + Malonyl-[acyl-carrier protein] <=> 3-Oxododecanoyl-[acp] + CO2 + Acyl-carrier protein (R04963, EC 2.3.1.179, 2.3.1.41). Catalysed by 3-oxoacyl-[acyl-carrier-protein] synthase I: FAI37_08175, fabB; 3-oxoacyl-[acyl-carrier-protein] synthase II: FAI37_08160, fabF.
(18) 3-Oxododecanoyl-[acp] <=> (3R)-3-Hydroxydodecanoyl-[acyl-carrier protein]. (3R)-3-Hydroxydodecanoyl-[acyl-carrier protein] + NADP+ <=> 3-Oxododecanoyl-[acp] + NADPH + H+ (R04964, EC 1.1.1.100). Catalysed by 3-oxoacyl-[acyl-carrier protein] reductase: FAI37_00675, fabG.
(19) (3R)-3-Hydroxydodecanoyl-[acyl-carrier protein] <=> trans-Dodec-2-enoyl-[acp]. (3R)-3-Hydroxydodecanoyl-[acyl-carrier protein] <=> trans-Dodec-2-enoyl-[acp] + H2O (R04965, EC 4.2.1.59). Catalysed by 3-hydroxyacyl-[acyl-carrier protein] dehydratase / trans-2-decenoyl-[acyl-carrier protein] isomerase: fabA; 3-hydroxyacyl-[acyl-carrier-protein] dehydratase: fabZ.
(20) trans-Dodec-2-enoyl-[acp] <=> Dodecanoyl-[acyl-carrier protein]. Dodecanoyl-[acyl-carrier protein] + NAD+ <=> trans-Dodec-2-enoyl-[acp] + NADH + H+ (R04724, EC 1.3.1.9). Catalysed by enoyl-[acyl-carrier protein] reductase I: fabI. Alternatively: Dodecanoyl-[acyl-carrier protein] + NADP+ <=> trans-Dodec-2-enoyl-[acp] + NADPH + H+ (R04725, EC 1.3.1.10). Catalysed by enoyl-[acyl-carrier protein] reductase I: fabI.
(21) Dodecanoyl-[acyl-carrier protein] + Malonyl-[acyl-carrier protein] <=> 3-Oxotetradecanoyl-[acp]. Dodecanoyl-[acyl-carrier protein] + Malonyl-[acyl-carrier protein] <=> 3-Oxotetradecanoyl-[acp] + CO2 + Acyl-carrier protein (R04726, EC 2.3.1.179, 2.3.1.41). Catalysed by 3-oxoacyl-[acyl-carrier-protein] synthase I: FAI37_08175, fabB; 3-oxoacyl-[acyl-carrier-protein] synthase II: FAI37_08160, fabF.
(22) 3-Oxotetradecanoyl-[acp] <=> (3R)-3-Hydroxytetradecanoyl-[acyl-carrier protein]. (3R)-3-Hydroxytetradecanoyl-[acyl-carrier protein] + NADP+ <=> 3-Oxotetradecanoyl-[acp] + NADPH + H+ (R04566, EC 1.1.1.100). Catalysed by 3-oxoacyl-[acyl-carrier protein] reductase: FAI37_00675, fabG.
(23) (3R)-3-Hydroxytetradecanoyl-[acyl-carrier protein] <=> trans-Tetradec-2-enoyl-[acp]. (3R)-3-Hydroxytetradecanoyl-[acyl-carrier protein] <=> trans-Tetradec-2-enoyl-[acp] + H2O (R04568, EC 4.2.1.59). Catalysed by 3-hydroxyacyl-[acyl-carrier protein] dehydratase / trans-2-decenoyl-[acyl-carrier protein] isomerase: fabA; 3-hydroxyacyl-[acyl-carrier-protein] dehydratase: fabZ.
(24) trans-Tetradec-2-enoyl-[acp] <=> Tetradecanoyl-[acp]. Tetradecanoyl-[acp] + NAD+ <=> trans-Tetradec-2-enoyl-[acp] + NADH + H+ (R04966, EC 1.3.1.9). Catalysed by enoyl-[acyl-carrier protein] reductase I: fabI. Alternatively: Tetradecanoyl-[acp] + NADP+ <=> trans-Tetradec-2-enoyl-[acp] + NADPH + H+ (R04967, EC 1.3.1.10). Catalysed by enoyl-[acyl-carrier protein] reductase I: fabI.
(25) Tetradecanoyl-[acp] + Malonyl-[acyl-carrier protein] <=> 3-Oxohexadecanoyl-[acp]. Tetradecanoyl-[acp] + Malonyl-[acyl-carrier protein] <=> 3-Oxohexadecanoyl-[acp] + CO2 + Acyl-carrier protein (R04968, EC 2.3.1.179, 2.3.1.41). Catalysed by 3-oxoacyl-[acyl-carrier-protein] synthase I: FAI37_08175, fabB; 3-oxoacyl-[acyl-carrier-protein] synthase II: FAI37_08160, fabF.
(26) 3-Oxohexadecanoyl-[acp] <=> (3R)-3-Hydroxypalmitoyl-[acyl-carrier protein]. (3R)-3-Hydroxypalmitoyl-[acyl-carrier protein] + NADP+ <=> 3-Oxohexadecanoyl-[acp] + NADPH + H+ (R04543, EC 1.1.1.100). Catalysed by 3-oxoacyl-[acyl-carrier protein] reductase: FAI37_00675, fabG.
(27) (3R)-3-Hydroxypalmitoyl-[acyl-carrier protein] <=> trans-Hexadec-2-enoyl-[acp]. (3R)-3-Hydroxypalmitoyl-[acyl-carrier protein] <=> trans-Hexadec-2-enoyl-[acp] + H2O (R04544, EC 4.2.1.59). Catalysed by 3-hydroxyacyl-[acyl-carrier protein] dehydratase / trans-2-decenoyl-[acyl-carrier protein] isomerase: fabA; 3-hydroxyacyl-[acyl-carrier-protein] dehydratase: fabZ.
(28) trans-Hexadec-2-enoyl-[acp] <=> Hexadecanoyl-[acp]. Hexadecanoyl-[acp] + NAD+ <=> trans-Hexadec-2-enoyl-[acp] + NADH + H+ (R04969, EC 1.3.1.9). Catalysed by enoyl-[acyl-carrier protein] reductase I: fabI. Alternatively: Hexadecanoyl-[acp] + NADP+ <=> trans-Hexadec-2-enoyl-[acp] + NADPH + H+ (R04970, EC 1.3.1.10). Catalysed by enoyl-[acyl-carrier protein] reductase I: fabI.

beta-Oxidation (module M00087, complete in this genome):
(1) Palmitoyl-CoA <=> trans-Hexadec-2-enoyl-CoA. Palmitoyl-CoA + FAD <=> trans-Hexadec-2-enoyl-CoA + FADH2 (R01279, EC 1.3.99.-). Catalysed by acyl-CoA dehydrogenase: FAI37_02095.
(2) trans-Hexadec-2-enoyl-CoA <=> (S)-3-Hydroxyhexadecanoyl-CoA. (S)-3-Hydroxyhexadecanoyl-CoA <=> trans-Hexadec-2-enoyl-CoA + H2O (R04738, EC 4.2.1.17). Catalysed by enoyl-CoA hydratase: FAI37_18920; 3-hydroxyacyl-CoA dehydrogenase / enoyl-CoA hydratase / 3-hydroxybutyryl-CoA epimerase: fadJ (FAI37_13370); 3-hydroxyacyl-CoA dehydrogenase / enoyl-CoA hydratase / 3-hydroxybutyryl-CoA epimerase / enoyl-CoA isomerase: fadB (FAI37_07840).
(3) (S)-3-Hydroxyhexadecanoyl-CoA <=> 3-Oxopalmitoyl-CoA. (S)-3-Hydroxyhexadecanoyl-CoA + NAD+ <=> 3-Oxopalmitoyl-CoA + NADH + H+ (R04737, EC 1.1.1.35). Catalysed by 3-hydroxyacyl-CoA dehydrogenase / enoyl-CoA hydratase / 3-hydroxybutyryl-CoA epimerase: fadJ; 3-hydroxyacyl-CoA dehydrogenase / enoyl-CoA hydratase / 3-hydroxybutyryl-CoA epimerase / enoyl-CoA isomerase: fadB.
(4) 3-Oxopalmitoyl-CoA <=> Tetradecanoyl-CoA + Acetyl-CoA. Tetradecanoyl-CoA + Acetyl-CoA <=> CoA + 3-Oxopalmitoyl-CoA (R03991, EC 2.3.1.16). Catalysed by acetyl-CoA acyltransferase: fadA (FAI37_07835), fadI (FAI37_13365).
(5) Tetradecanoyl-CoA <=> trans-Tetradec-2-enoyl-CoA. Tetradecanoyl-CoA + FAD <=> trans-Tetradec-2-enoyl-CoA + FADH2 (R03990, EC 1.3.99.-). Catalysed by acyl-CoA dehydrogenase: FAI37_02095.
(6) trans-Tetradec-2-enoyl-CoA <=> (S)-3-Hydroxytetradecanoyl-CoA. (S)-3-Hydroxytetradecanoyl-CoA <=> trans-Tetradec-2-enoyl-CoA + H2O (R04740, EC 4.2.1.17). Catalysed by enoyl-CoA hydratase: FAI37_18920; 3-hydroxyacyl-CoA dehydrogenase / enoyl-CoA hydratase / 3-hydroxybutyryl-CoA epimerase: fadJ; 3-hydroxyacyl-CoA dehydrogenase / enoyl-CoA hydratase / 3-hydroxybutyryl-CoA epimerase / enoyl-CoA isomerase: fadB.
(7) (S)-3-Hydroxytetradecanoyl-CoA <=> 3-Oxotetradecanoyl-CoA. (S)-3-Hydroxytetradecanoyl-CoA + NAD+ <=> 3-Oxotetradecanoyl-CoA + NADH (R04739, EC 1.1.1.35). Catalysed by 3-hydroxyacyl-CoA dehydrogenase / enoyl-CoA hydratase / 3-hydroxybutyryl-CoA epimerase: fadJ; 3-hydroxyacyl-CoA dehydrogenase / enoyl-CoA hydratase / 3-hydroxybutyryl-CoA epimerase / enoyl-CoA isomerase: fadB.
(8) 3-Oxotetradecanoyl-CoA <=> Lauroyl-CoA + Acetyl-CoA. Lauroyl-CoA + Acetyl-CoA <=> CoA + 3-Oxotetradecanoyl-CoA (R03858, EC 2.3.1.16). Catalysed by acetyl-CoA acyltransferase: fadA, fadI.
(9) Lauroyl-CoA <=> 2-trans-Dodecenoyl-CoA. Lauroyl-CoA + FAD <=> 2-trans-Dodecenoyl-CoA + FADH2 (R03857, EC 1.3.99.-). Catalysed by acyl-CoA dehydrogenase: FAI37_02095.
(10) 2-trans-Dodecenoyl-CoA <=> (S)-3-Hydroxydodecanoyl-CoA. (S)-3-Hydroxydodecanoyl-CoA <=> 2-trans-Dodecenoyl-CoA + H2O (R04170, EC 4.2.1.17). Catalysed by enoyl-CoA hydratase: FAI37_18920; 3-hydroxyacyl-CoA dehydrogenase / enoyl-CoA hydratase / 3-hydroxybutyryl-CoA epimerase: fadJ; 3-hydroxyacyl-CoA dehydrogenase / enoyl-CoA hydratase / 3-hydroxybutyryl-CoA epimerase / enoyl-CoA isomerase: fadB.
(11) (S)-3-Hydroxydodecanoyl-CoA <=> 3-Oxododecanoyl-CoA. (S)-3-Hydroxydodecanoyl-CoA + NAD+ <=> 3-Oxododecanoyl-CoA + NADH + H+ (R04741, EC 1.1.1.35). Catalysed by 3-hydroxyacyl-CoA dehydrogenase / enoyl-CoA hydratase / 3-hydroxybutyryl-CoA epimerase: fadJ; 3-hydroxyacyl-CoA dehydrogenase / enoyl-CoA hydratase / 3-hydroxybutyryl-CoA epimerase / enoyl-CoA isomerase: fadB.
(12) 3-Oxododecanoyl-CoA <=> Decanoyl-CoA + Acetyl-CoA. Decanoyl-CoA + Acetyl-CoA <=> CoA + 3-Oxododecanoyl-CoA (R04742, EC 2.3.1.16). Catalysed by acetyl-CoA acyltransferase: fadA, fadI.
(13) Decanoyl-CoA <=> trans-Dec-2-enoyl-CoA. Decanoyl-CoA + FAD <=> trans-Dec-2-enoyl-CoA + FADH2 (R04754, EC 1.3.99.-). Catalysed by acyl-CoA dehydrogenase: FAI37_02095.
(14) trans-Dec-2-enoyl-CoA <=> (S)-Hydroxydecanoyl-CoA. (S)-Hydroxydecanoyl-CoA <=> trans-Dec-2-enoyl-CoA + H2O (R04744, EC 4.2.1.17). Catalysed by enoyl-CoA hydratase: FAI37_18920; 3-hydroxyacyl-CoA dehydrogenase / enoyl-CoA hydratase / 3-hydroxybutyryl-CoA epimerase: fadJ; 3-hydroxyacyl-CoA dehydrogenase / enoyl-CoA hydratase / 3-hydroxybutyryl-CoA epimerase / enoyl-CoA isomerase: fadB.
(15) (S)-Hydroxydecanoyl-CoA <=> 3-Oxodecanoyl-CoA. Reaction R04743. No gene is listed for this step.
(16) 3-Oxodecanoyl-CoA <=> Octanoyl-CoA + Acetyl-CoA. Octanoyl-CoA + Acetyl-CoA <=> CoA + 3-Oxodecanoyl-CoA (R03778, EC 2.3.1.16). Catalysed by acetyl-CoA acyltransferase: fadA, fadI.
(17) Octanoyl-CoA <=> trans-Oct-2-enoyl-CoA. Octanoyl-CoA + FAD <=> trans-Oct-2-enoyl-CoA + FADH2 (R03777, EC 1.3.99.-). Catalysed by acyl-CoA dehydrogenase: FAI37_02095.
(18) trans-Oct-2-enoyl-CoA <=> (S)-3-Hydroxyoctanoyl-CoA. (S)-3-Hydroxyoctanoyl-CoA <=> trans-Oct-2-enoyl-CoA + H2O (R04746, EC 4.2.1.17). Catalysed by enoyl-CoA hydratase: FAI37_18920; 3-hydroxyacyl-CoA dehydrogenase / enoyl-CoA hydratase / 3-hydroxybutyryl-CoA epimerase: fadJ; 3-hydroxyacyl-CoA dehydrogenase / enoyl-CoA hydratase / 3-hydroxybutyryl-CoA epimerase / enoyl-CoA isomerase: fadB.
(19) (S)-3-Hydroxyoctanoyl-CoA <=> 3-Oxooctanoyl-CoA. (S)-3-Hydroxyoctanoyl-CoA + NAD+ <=> 3-Oxooctanoyl-CoA + NADH + H+ (R04745, EC 1.1.1.35). Catalysed by 3-hydroxyacyl-CoA dehydrogenase / enoyl-CoA hydratase / 3-hydroxybutyryl-CoA epimerase: fadJ; 3-hydroxyacyl-CoA dehydrogenase / enoyl-CoA hydratase / 3-hydroxybutyryl-CoA epimerase / enoyl-CoA isomerase: fadB.
(20) 3-Oxooctanoyl-CoA <=> Hexanoyl-CoA + Acetyl-CoA. Hexanoyl-CoA + Acetyl-CoA <=> CoA + 3-Oxooctanoyl-CoA (R04747, EC 2.3.1.16). Catalysed by acetyl-CoA acyltransferase: fadA, fadI.
(21) Hexanoyl-CoA <=> trans-Hex-2-enoyl-CoA. Hexanoyl-CoA + FAD <=> trans-Hex-2-enoyl-CoA + FADH2 (R04751, EC 1.3.99.-). Catalysed by acyl-CoA dehydrogenase: FAI37_02095.
(22) trans-Hex-2-enoyl-CoA <=> (S)-Hydroxyhexanoyl-CoA. (S)-Hydroxyhexanoyl-CoA <=> trans-Hex-2-enoyl-CoA + H2O (R04749, EC 4.2.1.17). Catalysed by enoyl-CoA hydratase: FAI37_18920; 3-hydroxyacyl-CoA dehydrogenase / enoyl-CoA hydratase / 3-hydroxybutyryl-CoA epimerase: fadJ; 3-hydroxyacyl-CoA dehydrogenase / enoyl-CoA hydratase / 3-hydroxybutyryl-CoA epimerase / enoyl-CoA isomerase: fadB.
(23) (S)-Hydroxyhexanoyl-CoA <=> 3-Oxohexanoyl-CoA. (S)-Hydroxyhexanoyl-CoA + NAD+ <=> 3-Oxohexanoyl-CoA + NADH + H+ (R04748, EC 1.1.1.35). Catalysed by 3-hydroxyacyl-CoA dehydrogenase / enoyl-CoA hydratase / 3-hydroxybutyryl-CoA epimerase: fadJ; 3-hydroxyacyl-CoA dehydrogenase / enoyl-CoA hydratase / 3-hydroxybutyryl-CoA epimerase / enoyl-CoA isomerase: fadB.
(24) 3-Oxohexanoyl-CoA <=> Butanoyl-CoA + Acetyl-CoA. Acetyl-CoA + Butanoyl-CoA <=> CoA + 3-Oxohexanoyl-CoA (R01177, EC 2.3.1.16, 2.3.1.9). Catalysed by acetyl-CoA C-acetyltransferase: FAI37_06410, FAI37_10980, FAI37_20105; acetyl-CoA acyltransferase: fadA, fadI.
(25) Butanoyl-CoA <=> Crotonoyl-CoA. Butanoyl-CoA + FAD <=> FADH2 + Crotonoyl-CoA (R01175, EC 1.3.99.-). Catalysed by acyl-CoA dehydrogenase: FAI37_02095.
(26) Crotonoyl-CoA <=> (S)-3-Hydroxybutanoyl-CoA. (S)-3-Hydroxybutanoyl-CoA <=> Crotonoyl-CoA + H2O (R03026, EC 4.2.1.17). Catalysed by enoyl-CoA hydratase: FAI37_18920; 3-hydroxyacyl-CoA dehydrogenase / enoyl-CoA hydratase / 3-hydroxybutyryl-CoA epimerase: fadJ; 3-hydroxyacyl-CoA dehydrogenase / enoyl-CoA hydratase / 3-hydroxybutyryl-CoA epimerase / enoyl-CoA isomerase: fadB.
(27) (S)-3-Hydroxybutanoyl-CoA <=> Acetoacetyl-CoA. (S)-3-Hydroxybutanoyl-CoA + NAD+ <=> Acetoacetyl-CoA + NADH + H+ (R01975, EC 1.1.1.35). Catalysed by 3-hydroxyacyl-CoA dehydrogenase / enoyl-CoA hydratase / 3-hydroxybutyryl-CoA epimerase: fadJ; 3-hydroxyacyl-CoA dehydrogenase / enoyl-CoA hydratase / 3-hydroxybutyryl-CoA epimerase / enoyl-CoA isomerase: fadB.
(28) Acetoacetyl-CoA <=> Acetyl-CoA. 2 Acetyl-CoA <=> CoA + Acetoacetyl-CoA (R00238, EC 2.3.1.16, 2.3.1.9). Catalysed by acetyl-CoA C-acetyltransferase: FAI37_06410, FAI37_10980, FAI37_20105; acetyl-CoA acyltransferase: fadA, fadI.

Citrate cycle (TCA cycle, Krebs cycle) (module M00009, complete in this genome):
(1) Acetyl-CoA + Oxaloacetate <=> Citrate. Citrate + CoA <=> Acetyl-CoA + H2O + Oxaloacetate (R00351, EC 2.3.3.1). Catalysed by citrate synthase: FAI37_00185.
(2) Citrate <=> Isocitrate. Citrate <=> cis-Aconitate + H2O (R01325, EC 4.2.1.3). Catalysed by aconitate hydratase: acnA (FAI37_16705); aconitate hydratase 2 / 2-methylisocitrate dehydratase: acnB (FAI37_02825). Then: Isocitrate <=> cis-Aconitate + H2O (R01900, EC 4.2.1.3). Catalysed by aconitate hydratase: acnA; aconitate hydratase 2 / 2-methylisocitrate dehydratase: acnB. Alternatively: Citrate <=> Isocitrate (R01324, EC 4.2.1.3). Catalysed by aconitate hydratase: acnA; aconitate hydratase 2 / 2-methylisocitrate dehydratase: acnB.
(3) Isocitrate <=> 2-Oxoglutarate. Isocitrate + NADP+ <=> Oxalosuccinate + NADPH + H+ (R01899, EC 1.1.1.42). Catalysed by isocitrate dehydrogenase: FAI37_20805. Then: Oxalosuccinate <=> 2-Oxoglutarate + CO2 (R00268, EC 1.1.1.42). Catalysed by isocitrate dehydrogenase: FAI37_20805. Alternatively: Isocitrate + NADP+ <=> 2-Oxoglutarate + CO2 + NADPH + H+ (R00267, EC 1.1.1.42). Catalysed by isocitrate dehydrogenase: FAI37_20805.
(4) 2-Oxoglutarate + Enzyme N6-(lipoyl)lysine => [Dihydrolipoyllysine-residue succinyltransferase] S-succinyldihydrolipoyllysine. 2-Oxoglutarate + Thiamin diphosphate <=> 3-Carboxy-1-hydroxypropyl-ThPP + CO2 (R00621, EC 1.2.4.2). Catalysed by 2-oxoglutarate dehydrogenase E1 component: sucA (FAI37_00160). Then: 3-Carboxy-1-hydroxypropyl-ThPP + Enzyme N6-(lipoyl)lysine <=> [Dihydrolipoyllysine-residue succinyltransferase] S-succinyldihydrolipoyllysine + Thiamin diphosphate (R03316, EC 1.2.4.2). Catalysed by 2-oxoglutarate dehydrogenase E1 component: sucA. Alternatively: 2-Oxoglutarate + Enzyme N6-(lipoyl)lysine <=> [Dihydrolipoyllysine-residue succinyltransferase] S-succinyldihydrolipoyllysine + CO2 (R01700, EC 1.2.4.2). Catalysed by 2-oxoglutarate dehydrogenase E1 component: sucA.
(5) [Dihydrolipoyllysine-residue succinyltransferase] S-succinyldihydrolipoyllysine => Succinyl-CoA + Enzyme N6-(dihydrolipoyl)lysine. Succinyl-CoA + Enzyme N6-(dihydrolipoyl)lysine <=> CoA + [Dihydrolipoyllysine-residue succinyltransferase] S-succinyldihydrolipoyllysine (R02570, EC 2.3.1.61). Catalysed by 2-oxoglutarate dehydrogenase E2 component (dihydrolipoamide succinyltransferase): odhB (FAI37_00155).
(6) Enzyme N6-(dihydrolipoyl)lysine <=> Enzyme N6-(lipoyl)lysine. Enzyme N6-(dihydrolipoyl)lysine + NAD+ <=> Enzyme N6-(lipoyl)lysine + NADH + H+ (R07618, EC 1.8.1.4). Catalysed by dihydrolipoyl dehydrogenase: lpdA (FAI37_02840).
(7) Succinyl-CoA <=> Succinate. ATP + Succinate + CoA <=> ADP + Orthophosphate + Succinyl-CoA (R00405, EC 6.2.1.5). Catalysed by succinyl-CoA synthetase alpha subunit: sucD (FAI37_00145); succinyl-CoA synthetase beta subunit: sucC (FAI37_00150).
(8) Succinate <=> Fumarate. Quinone + Succinate <=> Hydroquinone + Fumarate (R02164, EC 1.3.5.1). Catalysed by succinate dehydrogenase flavoprotein subunit: sdhA (FAI37_00170); succinate dehydrogenase iron-sulfur subunit: FAI37_00165; succinate dehydrogenase cytochrome b subunit: sdhC (FAI37_00180); succinate dehydrogenase membrane anchor subunit: sdhD (FAI37_00175); succinate dehydrogenase flavoprotein subunit: frdA (FAI37_04605); succinate dehydrogenase iron-sulfur subunit: FAI37_04610; succinate dehydrogenase subunit C: frdC (FAI37_04615); succinate dehydrogenase subunit D: frdD (FAI37_04620).
(9) Fumarate <=> (S)-Malate. (S)-Malate <=> Fumarate + H2O (R01082, EC 4.2.1.2). Catalysed by fumarate hydratase D: fumD (FAI37_19815); fumarate hydratase, class I: FAI37_14945, FAI37_19480; fumarate hydratase, class II: fumC (FAI37_19475).
(10) (S)-Malate <=> Oxaloacetate. (S)-Malate + NAD+ <=> Oxaloacetate + NADH + H+ (R00342, EC 1.1.1.37). Catalysed by malate dehydrogenase: mdh (FAI37_09115). Alternatively: (S)-Malate + Quinone <=> Oxaloacetate + Hydroquinone (R00361, EC 1.1.5.4). Catalysed by malate dehydrogenase (quinone): mqo (FAI37_13870).

Tetrahydrofolate biosynthesis, GTP => THF (module M00126, complete in this genome):
(1) GTP <=> Formamidopyrimidine nucleoside triphosphate. GTP + H2O <=> Formamidopyrimidine nucleoside triphosphate (R00428, EC 3.5.4.16). Catalysed by GTP cyclohydrolase IA: folE (FAI37_14050).
(2) Formamidopyrimidine nucleoside triphosphate <=> 2,5-Diaminopyrimidine nucleoside triphosphate. Formamidopyrimidine nucleoside triphosphate + H2O <=> 2,5-Diaminopyrimidine nucleoside triphosphate + Formate (R05046, EC 3.5.4.16). Catalysed by GTP cyclohydrolase IA: folE.
(3) 2,5-Diaminopyrimidine nucleoside triphosphate <=> 2,5-Diamino-6-(5'-triphosphoryl-3',4'-trihydroxy-2'-oxopentyl)-amino-4-oxopyrimidine (R05048, EC 3.5.4.16). Catalysed by GTP cyclohydrolase IA: folE.
(4) 2,5-Diamino-6-(5'-triphosphoryl-3',4'-trihydroxy-2'-oxopentyl)-amino-4-oxopyrimidine <=> 7,8-Dihydroneopterin 3'-triphosphate. 7,8-Dihydroneopterin 3'-triphosphate + H2O <=> 2,5-Diamino-6-(5'-triphosphoryl-3',4'-trihydroxy-2'-oxopentyl)-amino-4-oxopyrimidine (R04639, EC 3.5.4.16). Catalysed by GTP cyclohydrolase IA: folE.
(5) 7,8-Dihydroneopterin 3'-triphosphate <=> Dihydroneopterin phosphate. 7,8-Dihydroneopterin 3'-triphosphate + H2O <=> Dihydroneopterin phosphate + Diphosphate (R04638, EC 3.6.1.67). Catalysed by dihydroneopterin triphosphate diphosphatase: nudB (FAI37_15490).
(6) Dihydroneopterin phosphate <=> 7,8-Dihydroneopterin. Reaction R04621. No gene is listed for this step.
(7) 7,8-Dihydroneopterin <=> 6-(Hydroxymethyl)-7,8-dihydropterin. 7,8-Dihydroneopterin <=> Glycolaldehyde + 6-(Hydroxymethyl)-7,8-dihydropterin (R03504, EC 4.1.2.25). Catalysed by 7,8-dihydroneopterin aldolase/epimerase/oxygenase: folB (FAI37_10050).
(8) 6-(Hydroxymethyl)-7,8-dihydropterin <=> 6-Hydroxymethyl-7,8-dihydropterin diphosphate. ATP + 6-(Hydroxymethyl)-7,8-dihydropterin <=> AMP + 6-Hydroxymethyl-7,8-dihydropterin diphosphate (R03503, EC 2.7.6.3). Catalysed by 2-amino-4-hydroxy-6-hydroxymethyldihydropteridine diphosphokinase: folK (FAI37_02710).
(9) From the product of step 7: 6-(Hydroxymethyl)-7,8-dihydropterin <=> Dihydropteroate. 6-(Hydroxymethyl)-7,8-dihydropterin + 4-Aminobenzoate <=> Dihydropteroate + H2O (R03066, EC 2.5.1.15). Catalysed by dihydropteroate synthase: folP (FAI37_09415).
(10) From the product of step 8: 6-Hydroxymethyl-7,8-dihydropterin diphosphate <=> Dihydropteroate. 6-Hydroxymethyl-7,8-dihydropterin diphosphate + 4-Aminobenzoate <=> Diphosphate + Dihydropteroate (R03067, EC 2.5.1.15). Catalysed by dihydropteroate synthase: folP.
(11) Dihydropteroate <=> Dihydrofolate. ATP + Dihydropteroate + L-Glutamate <=> ADP + Orthophosphate + Dihydrofolate (R02237, EC 6.3.2.12, 6.3.2.17). Catalysed by dihydrofolate synthase / folylpolyglutamate synthase: folC (FAI37_13460).
(12) Dihydrofolate <=> Tetrahydrofolate. Tetrahydrofolate + NAD+ <=> Dihydrofolate + NADH + H+ (R00936, EC 1.5.1.3). Catalysed by dihydrofolate reductase: folA (FAI37_03180); dihydromonapterin reductase / dihydrofolate reductase: folM (FAI37_19425). Alternatively: Tetrahydrofolate + NADP+ <=> Dihydrofolate + NADPH + H+ (R00939, EC 1.5.1.3). Catalysed by dihydrofolate reductase: folA; dihydromonapterin reductase / dihydrofolate reductase: folM.

De novo purine biosynthesis, PRPP + glutamine => IMP (module M00048, complete in this genome):
(1) 5-Phospho-alpha-D-ribose 1-diphosphate + L-Glutamine <=> 5-Phosphoribosylamine. 5-Phosphoribosylamine + Diphosphate + L-Glutamate <=> L-Glutamine + 5-Phospho-alpha-D-ribose 1-diphosphate + H2O (R01072, EC 2.4.2.14). Catalysed by amidophosphoribosyltransferase: purF (FAI37_13475).
(2) 5-Phosphoribosylamine <=> 5'-Phosphoribosylglycinamide. ATP + 5-Phosphoribosylamine + Glycine <=> ADP + Orthophosphate + 5'-Phosphoribosylglycinamide (R04144, EC 6.3.4.13). Catalysed by phosphoribosylamine---glycine ligase: purD (FAI37_05445).
(3) 5'-Phosphoribosylglycinamide <=> 5'-Phosphoribosyl-N-formylglycinamide. 10-Formyltetrahydrofolate + 5'-Phosphoribosylglycinamide <=> Tetrahydrofolate + 5'-Phosphoribosyl-N-formylglycinamide (R04325, EC 2.1.2.2). Catalysed by phosphoribosylglycinamide formyltransferase 1: purN (FAI37_12775). Alternatively: Formate + ATP + 5'-Phosphoribosylglycinamide <=> ADP + Orthophosphate + 5'-Phosphoribosyl-N-formylglycinamide (R06974, EC 6.3.1.21). Catalysed by phosphoribosylglycinamide formyltransferase 2: purT (FAI37_15570).
(4) 5'-Phosphoribosyl-N-formylglycinamide <=> 2-(Formamido)-N1-(5'-phosphoribosyl)acetamidine. ATP + 5'-Phosphoribosyl-N-formylglycinamide + L-Glutamine + H2O <=> ADP + Orthophosphate + 2-(Formamido)-N1-(5'-phosphoribosyl)acetamidine + L-Glutamate (R04463, EC 6.3.5.3). Catalysed by phosphoribosylformylglycinamidine synthase: purL (FAI37_12430).
(5) 2-(Formamido)-N1-(5'-phosphoribosyl)acetamidine <=> Aminoimidazole ribotide. ATP + 2-(Formamido)-N1-(5'-phosphoribosyl)acetamidine <=> ADP + Orthophosphate + Aminoimidazole ribotide (R04208, EC 6.3.3.1). Catalysed by phosphoribosylformylglycinamidine cyclo-ligase: purM (FAI37_12780).
(6) Aminoimidazole ribotide <=> 5-Carboxyamino-1-(5-phospho-D-ribosyl)imidazole. ATP + Aminoimidazole ribotide + HCO3- <=> ADP + Orthophosphate + 5-Carboxyamino-1-(5-phospho-D-ribosyl)imidazole (R07404, EC 6.3.4.18). Catalysed by 5-(carboxyamino)imidazole ribonucleotide synthase: purK (FAI37_01175).
(7) 5-Carboxyamino-1-(5-phospho-D-ribosyl)imidazole <=> 1-(5-Phospho-D-ribosyl)-5-amino-4-imidazolecarboxylate (R07405, EC 5.4.99.18). Catalysed by 5-(carboxyamino)imidazole ribonucleotide mutase: purE (FAI37_01170).
(8) 1-(5-Phospho-D-ribosyl)-5-amino-4-imidazolecarboxylate <=> 1-(5'-Phosphoribosyl)-5-amino-4-(N-succinocarboxamide)-imidazole. ATP + 1-(5-Phospho-D-ribosyl)-5-amino-4-imidazolecarboxylate + L-Aspartate <=> ADP + Orthophosphate + 1-(5'-Phosphoribosyl)-5-amino-4-(N-succinocarboxamide)-imidazole (R04591, EC 6.3.2.6). Catalysed by phosphoribosylaminoimidazole-succinocarboxamide synthase: purC (FAI37_12860).
(9) 1-(5'-Phosphoribosyl)-5-amino-4-(N-succinocarboxamide)-imidazole <=> 1-(5'-Phosphoribosyl)-5-amino-4-imidazolecarboxamide. 1-(5'-Phosphoribosyl)-5-amino-4-(N-succinocarboxamide)-imidazole <=> Fumarate + 1-(5'-Phosphoribosyl)-5-amino-4-imidazolecarboxamide (R04559, EC 4.3.2.2). Catalysed by adenylosuccinate lyase: purB (FAI37_20830).
